Pathway: Tryptophan metabolism - Alpha proteobacterium HIMB59
KEGG pathway apc00380
Organism: Alpha proteobacterium HIMB59 (Prokaryotes > Bacteria > Alphaproteobacteria > unclassified Pelagibacteraceae)
Genes are placed on KEGG's reference pathway by orthology. The organism may not use every step.
Class: Metabolism > Amino acid metabolism

## Reactions
3-Hydroxyanthranilate => Cinnavalininate. 2 3-Hydroxyanthranilate + 4 Oxygen <=> Cinnavalininate + 2 Superoxide + 2 Hydrogen peroxide + 2 H+ (R02670, EC 1.11.1.21). Catalysed by catalase-peroxidase: HIMB59_00001760.
Indole-3-acetaldehyde => Indole-3-acetate. Indole-3-acetaldehyde + NAD+ + H2O <=> Indole-3-acetate + NADH + H+ (R02678, EC 1.2.1.3). Catalysed by aldehyde dehydrogenase (NAD+): HIMB59_00011230.
2-Oxoadipate => Glutaryl-CoA. 2-Oxoadipate + CoA + NAD+ <=> Glutaryl-CoA + CO2 + NADH + H+ (R01933, EC 1.2.1.-). Catalysed by dihydrolipoyl dehydrogenase: HIMB59_00012260; 2-oxoglutarate dehydrogenase E2 component (dihydrolipoamide succinyltransferase): HIMB59_00002630.
Acetoacetyl-CoA => Acetyl-CoA. 2 Acetyl-CoA <=> CoA + Acetoacetyl-CoA (R00238, EC 2.3.1.9). Catalysed by acetyl-CoA C-acetyltransferase: HIMB59_00002740.
5-Hydroxyindoleacetaldehyde => 5-Hydroxyindoleacetate. 5-Hydroxyindoleacetaldehyde + NAD+ + H2O <=> 5-Hydroxyindoleacetate + H+ + NADH (R04903, EC 1.2.1.3). Catalysed by aldehyde dehydrogenase (NAD+): HIMB59_00011230.
